Pathway: Metabolic pathways - Miniopterus natalensis (Natal long-fingered bat) (part 4 of 14)
KEGG pathway mna01100
Organism: Miniopterus natalensis (Natal long-fingered bat) (Eukaryotes > Animals > Mammals > Chiroptera)
Derived from the reference map by orthology, which does not show that the pathway is active here.

## Steroid hormone biosynthesis, cholesterol => pregnenolone => progesterone (module M00107, complete in this genome)
Step 3: From the substrate of step 1: Cholesterol <=> 22(R)-Hydroxycholesterol. Cholesterol + Oxygen + 2 Reduced adrenal ferredoxin + 2 H+ <=> 22(R)-Hydroxycholesterol + H2O + 2 Oxidized adrenal ferredoxin (R02723, EC 1.14.15.6). Catalysed by cholesterol monooxygenase (side-chain-cleaving): CYP11A1.
Step 4: 22(R)-Hydroxycholesterol <=> 20alpha,22beta-Dihydroxycholesterol. 22(R)-Hydroxycholesterol + Oxygen + 2 Reduced adrenal ferredoxin + 2 H+ <=> 20alpha,22beta-Dihydroxycholesterol + H2O + 2 Oxidized adrenal ferredoxin (R04855, EC 1.14.15.6). Catalysed by cholesterol monooxygenase (side-chain-cleaving): CYP11A1.
Step 5: 20alpha,22beta-Dihydroxycholesterol <=> Pregnenolone. 20alpha,22beta-Dihydroxycholesterol + Oxygen + 2 Reduced adrenal ferredoxin + 2 H+ <=> 4-Methylpentanal + Pregnenolone + 2 H2O + 2 Oxidized adrenal ferredoxin (R03933, EC 1.14.15.6). Catalysed by cholesterol monooxygenase (side-chain-cleaving): CYP11A1.
Step 6: Pregnenolone <=> Progesterone. Pregnenolone + NAD+ <=> Progesterone + NADH + H+ (R02216, EC 1.1.1.145, 5.3.3.1). Catalysed by 3beta-hydroxy-Delta5-steroid dehydrogenase / steroid Delta-isomerase: HSD3B2 (107545288).

## C19/C18-Steroid hormone biosynthesis, pregnenolone => androstenedione => estrone (module M00110, complete in this genome)
Step 1: Pregnenolone <=> 17alpha-Hydroxypregnenolone. Pregnenolone + [Reduced NADPH---hemoprotein reductase] + Oxygen <=> 17alpha-Hydroxypregnenolone + [Oxidized NADPH---hemoprotein reductase] + H2O (R03783, EC 1.14.14.19). Catalysed by steroid 17alpha-monooxygenase / 17alpha-hydroxyprogesterone deacetylase: CYP17A1 (107542528).
Step 2: 17alpha-Hydroxypregnenolone <=> Dehydroepiandrosterone. 17alpha-Hydroxypregnenolone + [Reduced NADPH---hemoprotein reductase] + Oxygen <=> Dehydroepiandrosterone + Acetate + [Oxidized NADPH---hemoprotein reductase] + H2O (R08517, EC 1.14.14.32). Catalysed by steroid 17alpha-monooxygenase / 17alpha-hydroxyprogesterone deacetylase: CYP17A1.
Step 3: Dehydroepiandrosterone <=> Androstenedione. Dehydroepiandrosterone + NAD+ <=> Androstenedione + NADH + H+ (R01837, EC 1.1.1.145, 5.3.3.1). Catalysed by 3beta-hydroxy-Delta5-steroid dehydrogenase / steroid Delta-isomerase: HSD3B2.
Step 4: Androstenedione <=> 19-Hydroxyandrost-4-ene-3,17-dione. Androstenedione + [Reduced NADPH---hemoprotein reductase] + Oxygen <=> 19-Hydroxyandrost-4-ene-3,17-dione + [Oxidized NADPH---hemoprotein reductase] + H2O (R01840, EC 1.14.14.14). Catalysed by aromatase: CYP19A1 (107546547).
Step 5: 19-Hydroxyandrost-4-ene-3,17-dione <=> 19-Oxoandrost-4-ene-3,17-dione. 19-Hydroxyandrost-4-ene-3,17-dione + [Reduced NADPH---hemoprotein reductase] + Oxygen <=> 19-Oxoandrost-4-ene-3,17-dione + [Oxidized NADPH---hemoprotein reductase] + 2 H2O (R04759, EC 1.14.14.14). Catalysed by aromatase: CYP19A1.
Step 6: 19-Oxoandrost-4-ene-3,17-dione <=> Estrone. 19-Oxoandrost-4-ene-3,17-dione + Oxygen + [Reduced NADPH---hemoprotein reductase] <=> Estrone + Formate + [Oxidized NADPH---hemoprotein reductase] + H2O (R02351, EC 1.14.14.14). Catalysed by aromatase: CYP19A1.

## Pyrimidine degradation, uracil => beta-alanine, thymine => 3-aminoisobutanoate (module M00046, complete in this genome)
Step 1: Uracil <=> 5,6-Dihydrouracil. 5,6-Dihydrouracil + NADP+ <=> Uracil + NADPH + H+ (R00978, EC 1.3.1.2). Catalysed by dihydropyrimidine dehydrogenase (NADP+): DPYD (107530660).
Step 2: 5,6-Dihydrouracil <=> 3-Ureidopropionate. 5,6-Dihydrouracil + H2O <=> 3-Ureidopropionate (R02269, EC 3.5.2.2). Catalysed by dihydropyrimidinase: DPYS (107546014).
Step 3: 3-Ureidopropionate <=> beta-Alanine. 3-Ureidopropionate + H2O <=> beta-Alanine + CO2 + Ammonia (R00905, EC 3.5.1.6). Catalysed by beta-ureidopropionase: UPB1 (107530475).
Step 4: New starting compound: Thymine <=> (R)-5,6-Dihydrothymine. (R)-5,6-Dihydrothymine + NADP+ <=> Thymine + NADPH + H+ (R01415, EC 1.3.1.2). Catalysed by dihydropyrimidine dehydrogenase (NADP+): DPYD.
Step 5: (R)-5,6-Dihydrothymine <=> (R)-3-Ureidoisobutyrate. (R)-5,6-Dihydrothymine + H2O <=> (R)-3-Ureidoisobutyrate (R03055, EC 3.5.2.2). Catalysed by dihydropyrimidinase: DPYS.
Step 6: (R)-3-Ureidoisobutyrate <=> (R)-3-Amino-2-methylpropanoate. (R)-3-Ureidoisobutyrate + H2O <=> (R)-3-Amino-2-methylpropanoate + CO2 + Ammonia (R04666, EC 3.5.1.6). Catalysed by beta-ureidopropionase: UPB1.

## Tyrosine degradation, tyrosine => homogentisate (module M00044, complete in this genome)
Step 1: L-Tyrosine <=> 3-(4-Hydroxyphenyl)pyruvate. L-Tyrosine + 2-Oxoglutarate <=> 3-(4-Hydroxyphenyl)pyruvate + L-Glutamate (R00734, EC 2.6.1.1, 2.6.1.5). Catalysed by tyrosine aminotransferase: TAT; aspartate aminotransferase, cytoplasmic: GOT1L1 (107535444), ADRB3 (107536783), GOT1 (107542649); aspartate aminotransferase, mitochondrial: GOT2 (107532258). Alternatively: L-Tyrosine + H2O + Oxygen <=> 3-(4-Hydroxyphenyl)pyruvate + Ammonia + Hydrogen peroxide (R00729, EC 1.4.3.2). Catalysed by L-amino-acid oxidase: IL4I1 (107531789), 107544363.
Step 2: 3-(4-Hydroxyphenyl)pyruvate <=> Homogentisate. 3-(4-Hydroxyphenyl)pyruvate + Oxygen <=> Homogentisate + CO2 (R02521, EC 1.13.11.27). Catalysed by 4-hydroxyphenylpyruvate dioxygenase: HPD (107541846).
Step 3: Homogentisate <=> 4-Maleylacetoacetate. Homogentisate + Oxygen <=> 4-Maleylacetoacetate (R02519, EC 1.13.11.5). Catalysed by homogentisate 1,2-dioxygenase: HGD (107527393).
Step 4: 4-Maleylacetoacetate <=> 4-Fumarylacetoacetate (R03181, EC 5.2.1.2). Catalysed by maleylacetoacetate isomerase: GSTZ1 (107542820).
Step 5: 4-Fumarylacetoacetate <=> Acetoacetate + Fumarate. Acetoacetate + Fumarate <=> 4-Fumarylacetoacetate + H2O (R01364, EC 3.7.1.2). Catalysed by fumarylacetoacetase: FAH (107539241).

## Tetrahydrobiopterin biosynthesis, GTP => BH4 (module M00842, complete in this genome)
Step 1: GTP <=> Formamidopyrimidine nucleoside triphosphate. GTP + H2O <=> Formamidopyrimidine nucleoside triphosphate (R00428, EC 3.5.4.16). Catalysed by GTP cyclohydrolase IA: GCH1 (107525884).
Step 2: Formamidopyrimidine nucleoside triphosphate <=> 2,5-Diaminopyrimidine nucleoside triphosphate. Formamidopyrimidine nucleoside triphosphate + H2O <=> 2,5-Diaminopyrimidine nucleoside triphosphate + Formate (R05046, EC 3.5.4.16). Catalysed by GTP cyclohydrolase IA: GCH1.
Step 3: 2,5-Diaminopyrimidine nucleoside triphosphate <=> 2,5-Diamino-6-(5'-triphosphoryl-3',4'-trihydroxy-2'-oxopentyl)-amino-4-oxopyrimidine (R05048, EC 3.5.4.16). Catalysed by GTP cyclohydrolase IA: GCH1.
Step 4: 2,5-Diamino-6-(5'-triphosphoryl-3',4'-trihydroxy-2'-oxopentyl)-amino-4-oxopyrimidine <=> 7,8-Dihydroneopterin 3'-triphosphate. 7,8-Dihydroneopterin 3'-triphosphate + H2O <=> 2,5-Diamino-6-(5'-triphosphoryl-3',4'-trihydroxy-2'-oxopentyl)-amino-4-oxopyrimidine (R04639, EC 3.5.4.16). Catalysed by GTP cyclohydrolase IA: GCH1.
Step 5: 7,8-Dihydroneopterin 3'-triphosphate <=> 6-Pyruvoyltetrahydropterin. 7,8-Dihydroneopterin 3'-triphosphate <=> 6-Pyruvoyltetrahydropterin + Triphosphate (R04286, EC 4.2.3.12). Catalysed by 6-pyruvoyltetrahydropterin/6-carboxytetrahydropterin synthase: PTS (107531316).
Step 6: 6-Pyruvoyltetrahydropterin <=> Tetrahydrobiopterin. Tetrahydrobiopterin + 2 NADP+ <=> 6-Pyruvoyltetrahydropterin + 2 NADPH + 2 H+ (R08208, EC 1.1.1.153). Catalysed by sepiapterin reductase: SPR (107529231).

## C19-Steroid hormone biosynthesis, pregnenolone => testosterone => dihydrotestosterone (module M00976, complete in this genome)
Step 1: Pregnenolone <=> 17alpha-Hydroxypregnenolone. Reaction R03783 (CYP17A1), as in step 1 of module M00110.
Step 2: 17alpha-Hydroxypregnenolone <=> Dehydroepiandrosterone. Reaction R08517 (CYP17A1), as in step 2 of module M00110.
Step 3: Dehydroepiandrosterone <=> Androstenedione. Reaction R01837 (HSD3B2), as in step 3 of module M00110.
Step 4: Androstenedione <=> Testosterone. Testosterone + NAD+ <=> Androstenedione + NADH + H+ (R01836, EC 1.1.1.239, 1.1.1.51). Catalysed by aldo-keto reductase family 1 member C3: 107542430, 107542432; 17beta-estradiol 17-dehydrogenase / 3alpha(17beta)-hydroxysteroid dehydrogenase (NAD+): HSD17B2 (107525681); 17beta-estradiol 17-dehydrogenase / 3alpha(17beta)-hydroxysteroid dehydrogenase (NAD+) / 3-oxoacyl-[acyl-carrier protein] reductase alpha subunit: HSD17B8 (107542679). Alternatively: Testosterone + NADP+ <=> Androstenedione + NADPH + H+ (R01838, EC 1.1.1.51, 1.1.1.64). Catalysed by aldo-keto reductase family 1 member C3: 107542430, 107542432; testosterone 17beta-dehydrogenase (NADP+): HSD17B3 (107532302).
Step 5: Testosterone <=> Dihydrotestosterone. Dihydrotestosterone + NADP+ <=> Testosterone + NADPH + H+ (R02497, EC 1.3.1.22). Catalysed by 3-oxo-5-alpha-steroid 4-dehydrogenase 1: SRD5A1 (107540557); 3-oxo-5-alpha-steroid 4-dehydrogenase 2: SRD5A2 (107541768); 3-oxo-5-alpha-steroid 4-dehydrogenase 3 / polyprenol reductase: SRD5A3 (107532791).

## C21-Steroid hormone biosynthesis, progesterone => cortisol/cortisone (module M00109, complete in this genome)
Step 1: Progesterone <=> 17alpha-Hydroxyprogesterone. Progesterone + [Reduced NADPH---hemoprotein reductase] + Oxygen <=> 17alpha-Hydroxyprogesterone + [Oxidized NADPH---hemoprotein reductase] + H2O (R02211, EC 1.14.14.19). Catalysed by steroid 17alpha-monooxygenase / 17alpha-hydroxyprogesterone deacetylase: CYP17A1.
Step 2: 17alpha-Hydroxyprogesterone <=> 11-Deoxycortisol. 17alpha-Hydroxyprogesterone + [Reduced NADPH---hemoprotein reductase] + Oxygen <=> 11-Deoxycortisol + [Oxidized NADPH---hemoprotein reductase] + H2O (R03326, EC 1.14.14.16). Catalysed by steroid 21-monooxygenase: CYP21A2 (107538945).
Step 3: 11-Deoxycortisol <=> Cortisol. 11-Deoxycortisol + 2 Reduced ferredoxin + Oxygen + 2 H+ <=> Cortisol + 2 Oxidized ferredoxin + H2O (R02843, EC 1.14.15.4). Catalysed by steroid 11beta-monooxygenase: CYP11B2 (107542744).
Step 4: Cortisol <=> Cortisone. Cortisol + NAD+ <=> Cortisone + NADH + H+ (R02834, EC 1.1.1.-). Catalysed by corticosteroid 11-beta-dehydrogenase isozyme 2: HSD11B2 (107542883). Alternatively: Cortisol + NADP+ <=> Cortisone + NADPH + H+ (R02836, EC 1.1.1.146). Catalysed by corticosteroid 11-beta-dehydrogenase isozyme 1: HSD11B1 (107532934).

## Urea cycle (module M00029, complete in this genome)
Step 1: Ammonia <=> Carbamoyl phosphate. 2 ATP + Ammonia + CO2 + H2O <=> 2 ADP + Orthophosphate + Carbamoyl phosphate (R00149, EC 6.3.4.16). Catalysed by carbamoyl-phosphate synthase (ammonia): CPS1 (107524839).
Step 2: Carbamoyl phosphate + L-Ornithine <=> L-Citrulline. Carbamoyl phosphate + L-Ornithine <=> Orthophosphate + L-Citrulline (R01398, EC 2.1.3.3). Catalysed by ornithine carbamoyltransferase: OTC (107524975).
Step 3: L-Citrulline + L-Aspartate <=> N-(L-Arginino)succinate. ATP + L-Citrulline + L-Aspartate <=> AMP + Diphosphate + N-(L-Arginino)succinate (R01954, EC 6.3.4.5). Catalysed by argininosuccinate synthase: ASS1 (107524648).
Step 4: N-(L-Arginino)succinate <=> L-Arginine + Fumarate. N-(L-Arginino)succinate <=> Fumarate + L-Arginine (R01086, EC 4.3.2.1). Catalysed by argininosuccinate lyase: ASL (107524399).
Step 5: L-Arginine <=> L-Ornithine + Urea. L-Arginine + H2O <=> L-Ornithine + Urea (R00551, EC 3.5.3.1). Catalysed by arginase: ARG1 (107530964), ARG2 (107545688).

## Guanine ribonucleotide biosynthesis, IMP => GDP,GTP (module M00050, complete in this genome)
Step 1: IMP <=> Xanthosine 5'-phosphate. IMP + NAD+ + H2O <=> Xanthosine 5'-phosphate + NADH + H+ (R01130, EC 1.1.1.205). Catalysed by IMP dehydrogenase: IMPDH2 (107529440), IMPDH1 (107537389).
Step 2: Xanthosine 5'-phosphate <=> GMP. ATP + Xanthosine 5'-phosphate + Ammonia <=> AMP + Diphosphate + GMP (R01230, EC 6.3.5.2). Catalysed by GMP synthase (glutamine-hydrolysing): GMPS (107544687). Alternatively: ATP + Xanthosine 5'-phosphate + L-Glutamine + H2O <=> AMP + Diphosphate + GMP + L-Glutamate (R01231, EC 6.3.5.2). Catalysed by GMP synthase (glutamine-hydrolysing): GMPS.
Step 3: GMP <=> GDP. ATP + GMP <=> ADP + GDP (R00332, EC 2.7.4.8). Catalysed by guanylate kinase: GUK1 (107529922).
Step 4: GDP <=> GTP. ATP + GDP <=> ADP + GTP (R00330, EC 2.7.4.6). Catalysed by nucleoside-diphosphate kinase: 107527899, NME7, NME6, NME1, NME2, NME3, NME4; adenylate/nucleoside-diphosphate kinase: AK9.

## Pyrimidine ribonucleotide biosynthesis, UMP => UDP/UTP,CDP/CTP (module M00052, complete in this genome)
Step 1: UMP <=> UDP. ATP + UMP <=> ADP + UDP (R00158, EC 2.7.4.14). Catalysed by UMP-CMP kinase: CMPK1 (107526744); UMP-CMP kinase 2, mitochondrial: CMPK2 (107526677).
Step 2: UDP <=> UTP. ATP + UDP <=> ADP + UTP (R00156, EC 2.7.4.6). Catalysed by nucleoside-diphosphate kinase: 107527899, NME7, NME6, NME1, NME2, NME3, NME4; adenylate/nucleoside-diphosphate kinase: AK9.
Step 3: UTP <=> CTP. ATP + UTP + Ammonia <=> ADP + Orthophosphate + CTP (R00571, EC 6.3.4.2). Catalysed by CTP synthase: CTPS1 (107531180), CTPS2 (107535653). Alternatively: ATP + UTP + L-Glutamine + H2O <=> ADP + Orthophosphate + CTP + L-Glutamate (R00573, EC 6.3.4.2). Catalysed by CTP synthase: CTPS1, CTPS2.
Step 4: CTP <=> CDP. ATP + CDP <=> ADP + CTP (R00570, EC 2.7.4.6). Catalysed by nucleoside-diphosphate kinase: 107527899, NME7, NME6, NME1, NME2, NME3, NME4; adenylate/nucleoside-diphosphate kinase: AK9.

## C1-unit interconversion, eukaryotes (module M00141, complete in this genome)
Step 1: Tetrahydrofolate <=> 5,10-Methylenetetrahydrofolate. 5,10-Methylenetetrahydrofolate + Glycine + H2O <=> Tetrahydrofolate + L-Serine (R00945, EC 2.1.2.1). Catalysed by glycine hydroxymethyltransferase: SHMT1 (107524528), SHMT2 (107546144).
Step 2: 5,10-Methylenetetrahydrofolate <=> 5,10-Methenyltetrahydrofolate. 5,10-Methylenetetrahydrofolate + NADP+ <=> 5,10-Methenyltetrahydrofolate + NADPH (R01220, EC 1.5.1.5). Catalysed by methylenetetrahydrofolate dehydrogenase (NADP+) / methenyltetrahydrofolate cyclohydrolase / formyltetrahydrofolate synthetase: MTHFD1 (107545676). Alternatively: 5,10-Methylenetetrahydrofolate + NAD+ <=> 5,10-Methenyltetrahydrofolate + NADH (R01218, EC 1.5.1.15). Catalysed by methylenetetrahydrofolate dehydrogenase(NAD+) / 5,10-methenyltetrahydrofolate cyclohydrolase: MTHFD2 (107529263), MTHFD2L (107534504).
Step 3: 5,10-Methenyltetrahydrofolate <=> 10-Formyltetrahydrofolate. 5,10-Methenyltetrahydrofolate + H2O <=> 10-Formyltetrahydrofolate + H+ (R01655, EC 3.5.4.9). Catalysed by methylenetetrahydrofolate dehydrogenase (NADP+) / methenyltetrahydrofolate cyclohydrolase / formyltetrahydrofolate synthetase: MTHFD1; methylenetetrahydrofolate dehydrogenase(NAD+) / 5,10-methenyltetrahydrofolate cyclohydrolase: MTHFD2, MTHFD2L.
Step 4: 10-Formyltetrahydrofolate <=> Tetrahydrofolate. Tetrahydrofolate + Formate + ATP <=> ADP + Orthophosphate + 10-Formyltetrahydrofolate (R00943, EC 6.3.4.3). Catalysed by methylenetetrahydrofolate dehydrogenase (NADP+) / methenyltetrahydrofolate cyclohydrolase / formyltetrahydrofolate synthetase: MTHFD1; monofunctional C1-tetrahydrofolate synthase, mitochondrial: MTHFD1L (107535962).

## Catecholamine biosynthesis, tyrosine => dopamine => noradrenaline => adrenaline (module M00042, complete in this genome)
Step 1: L-Tyrosine <=> 3,4-Dihydroxy-L-phenylalanine. L-Tyrosine + Oxygen <=> 3,4-Dihydroxy-L-phenylalanine + H2O (R00731, EC 1.14.18.1). Catalysed by tyrosinase: TYR (107532399). Alternatively: Tetrahydrobiopterin + L-Tyrosine + Oxygen <=> 3,4-Dihydroxy-L-phenylalanine + Dihydrobiopterin + H2O (R01815, EC 1.14.16.2). Catalysed by tyrosine 3-monooxygenase: TH (107539915).
Step 2: 3,4-Dihydroxy-L-phenylalanine <=> Dopamine. 3,4-Dihydroxy-L-phenylalanine <=> Dopamine + CO2 (R02080, EC 4.1.1.28). Catalysed by aromatic-L-amino-acid/L-tryptophan decarboxylase: DDC (107526019).
Step 3: Dopamine <=> L-Noradrenaline. Dopamine + 2 Ascorbate + Oxygen <=> L-Noradrenaline + 2 Monodehydroascorbate + H2O (R02535, EC 1.14.17.1). Catalysed by dopamine beta-monooxygenase: DBH (107524669).
Step 4: L-Noradrenaline <=> L-Adrenaline. S-Adenosyl-L-methionine + L-Noradrenaline <=> S-Adenosyl-L-homocysteine + L-Adrenaline (R02533, EC 2.1.1.28). Catalysed by phenylethanolamine N-methyltransferase: PNMT (107528967).

## Coenzyme A biosynthesis, pantothenate => CoA (module M00120, complete in this genome)
Step 1: Pantothenate <=> D-4'-Phosphopantothenate. ATP + Pantothenate <=> ADP + D-4'-Phosphopantothenate (R03018, EC 2.7.1.33). Catalysed by type II pantothenate kinase: PANK2 (107536393), PANK3 (107537879), PANK1 (107543329).
Step 2: D-4'-Phosphopantothenate <=> (R)-4'-Phosphopantothenoyl-L-cysteine. ATP + D-4'-Phosphopantothenate + L-Cysteine <=> AMP + Diphosphate + (R)-4'-Phosphopantothenoyl-L-cysteine (R04230, EC 6.3.2.51). Catalysed by phosphopantothenate---cysteine ligase (ATP): PPCS (107531163).
Step 3: (R)-4'-Phosphopantothenoyl-L-cysteine <=> Pantetheine 4'-phosphate. (R)-4'-Phosphopantothenoyl-L-cysteine <=> Pantetheine 4'-phosphate + CO2 (R03269, EC 4.1.1.36). Catalysed by phosphopantothenoylcysteine decarboxylase: PPCDC (107535183).
Step 4: Pantetheine 4'-phosphate <=> Dephospho-CoA. ATP + Pantetheine 4'-phosphate <=> Diphosphate + Dephospho-CoA (R03035, EC 2.7.7.3). Catalysed by phosphopantetheine adenylyltransferase / dephospho-CoA kinase: COASY (107528867).
Step 5: Dephospho-CoA <=> CoA. ATP + Dephospho-CoA <=> ADP + CoA (R00130, EC 2.7.1.24). Catalysed by phosphopantetheine adenylyltransferase / dephospho-CoA kinase: COASY.

## Sphingosine biosynthesis (module M00099, complete in this genome)
Step 1: Palmitoyl-CoA <=> 3-Dehydrosphinganine. Palmitoyl-CoA + L-Serine <=> 3-Dehydrosphinganine + CoA + CO2 (R01281, EC 2.3.1.50). Catalysed by serine palmitoyltransferase: SPTLC1 (107534020), SPTLC3 (107536350), SPTLC2 (107542765).
Step 2: 3-Dehydrosphinganine <=> Sphinganine. Sphinganine + NADP+ <=> 3-Dehydrosphinganine + NADPH + H+ (R02978, EC 1.1.1.102). Catalysed by 3-dehydrosphinganine reductase: KDSR (107545411).
Step 3: Sphinganine <=> Dihydroceramide. Acyl-CoA + Sphinganine <=> CoA + Dihydroceramide (R06517, EC 2.3.1.291, 2.3.1.297, 2.3.1.298, 2.3.1.299). Catalysed by sphingoid base N-stearoyltransferase: CERS1 (107535343); sphingoid base N-palmitoyltransferase: CERS6 (107527415), CERS5 (107528263); very-long-chain ceramide synthase: CERS4 (107529900), CERS2 (107539131); very-long-chain ceramide synthase / ultra-long-chain ceramide synthase: CERS3 (107527642).
Step 4: Dihydroceramide <=> N-Acylsphingosine. Dihydroceramide + 2 Ferrocytochrome b5 + Oxygen + 2 H+ <=> N-Acylsphingosine + 2 Ferricytochrome b5 + 2 H2O (R06519, EC 1.14.19.17). Catalysed by sphingolipid 4-desaturase/C4-monooxygenase: DEGS2 (107541612), DEGS1 (107543612).
Step 5: N-Acylsphingosine <=> Sphingosine. N-Acylsphingosine + H2O <=> Fatty acid + Sphingosine (R01494, EC 3.5.1.23). Catalysed by alkaline ceramidase: ACER1 (107525745), ACER2 (107531427); acid ceramidase: ASAH1 (107534040); neutral ceramidase: ASAH2 (107543278).

## N-glycan precursor trimming (module M00073, complete in this genome)
Step 1: (Glc)3 (GlcNAc)2 (Man)9 (Asn)1 <=> (Glc)2 (GlcNAc)2 (Man)9 (Asn)1. H2O + G00009 <=> beta-D-Glucose + G00171 (R05979, EC 3.2.1.106). Catalysed by mannosyl-oligosaccharide glucosidase: MOGS (107529255).
Step 2: (Glc)2 (GlcNAc)2 (Man)9 (Asn)1 <=> (Glc)1 (GlcNAc)2 (Man)9 (Asn)1. H2O + G00171 <=> D-Glucose + G00010 (R05980, EC 3.2.1.207). Catalysed by mannosyl-oligosaccharide alpha-1,3-glucosidase: GANAB (107543105).
Step 3: (Glc)1 (GlcNAc)2 (Man)9 (Asn)1 <=> (GlcNAc)2 (Man)9 (Asn)1. H2O + G00010 <=> D-Glucose + G00011 (R05981, EC 3.2.1.207). Catalysed by mannosyl-oligosaccharide alpha-1,3-glucosidase: GANAB.
Step 4: (GlcNAc)2 (Man)9 (Asn)1 <=> (GlcNAc)2 (Man)8 (Asn)1. H2O + G00011 <=> D-Mannose + G10694 (R06722, EC 3.2.1.209). Catalysed by endoplasmic reticulum Man9GlcNAc2 1,2-alpha-mannosidase: MAN1B1 (107536151).
Step 5: (GlcNAc)2 (Man)8 (Asn)1 <=> (GlcNAc)2 (Man)5 (Asn)1. G10694 + 3 H2O <=> G00012 + 3 D-Mannose (R12479, EC 3.2.1.113). Catalysed by mannosyl-oligosaccharide alpha-1,2-mannosidase: MAN1A1 (107526302), MAN1C1 (107539790), MAN1A2 (107545314).

## Keratan sulfate degradation (module M00079, complete in this genome)
Step 1: Keratan sulfate <=> (Gal)2 (GlcNAc)2 (S)3. Reaction R07805. No gene is listed for this step.
Step 2: (Gal)2 (GlcNAc)2 (S)3 <=> (Gal)2 (GlcNAc)2 (S)2. G01945 + H2O <=> G01977 + Sulfate (R07806, EC 3.1.6.4). Catalysed by N-acetylgalactosamine-6-sulfatase: GALNS (107543502).
Step 3: (Gal)2 (GlcNAc)2 (S)2 <=> (Gal)1 (GlcNAc)2 (S)2. G01977 + H2O <=> G13073 + D-Galactose (R07807, EC 3.2.1.23). Catalysed by beta-galactosidase: GLB1 (107526391).
Step 4: (Gal)1 (GlcNAc)2 (S)2 <=> (Gal)1 (GlcNAc)2 (S)1. G13073 + H2O <=> G13074 + Sulfate (R07808, EC 3.1.6.14). Catalysed by N-acetylglucosamine-6-sulfatase: GNS.
Step 5: (Gal)1 (GlcNAc)2 (S)1 <=> (Gal)1 (GlcNAc)1 (S)1. G13074 + H2O <=> G01391 + N-Acetyl-D-glucosamine (R07809, EC 3.2.1.52). Catalysed by hexosaminidase: HEXA (107528358), HEXB (107531222).
Alternative to steps 4-5: (Gal)1 (GlcNAc)2 (S)2 <=> (Gal)1 (GlcNAc)1 (S)1. G13073 + H2O <=> G01391 + N-Acetyl-D-glucosamine 6-sulfate (R07810, EC 3.2.1.52). Catalysed by hexosaminidase: HEXA, HEXB.

## Molybdenum cofactor biosynthesis, GTP => molybdenum cofactor (module M00880, complete in this genome)
Step 1: GTP <=> (8S)-3',8-Cyclo-7,8-dihydroguanosine 5'-triphosphate. GTP + S-Adenosyl-L-methionine + Reduced acceptor <=> (8S)-3',8-Cyclo-7,8-dihydroguanosine 5'-triphosphate + 5'-Deoxyadenosine + L-Methionine + Acceptor (R09394, EC 4.1.99.22). Catalysed by GTP 3',8-cyclase / cyclic pyranopterin monophosphate synthase: MOCS1 (107545554).
Step 2: (8S)-3',8-Cyclo-7,8-dihydroguanosine 5'-triphosphate <=> Precursor Z. (8S)-3',8-Cyclo-7,8-dihydroguanosine 5'-triphosphate + H2O <=> Precursor Z + Diphosphate (R11372, EC 4.6.1.17). Catalysed by GTP 3',8-cyclase / cyclic pyranopterin monophosphate synthase: MOCS1.
Step 3: Precursor Z <=> Molybdopterin. Precursor Z + 2 Thiocarboxy-[sulfur-carrier protein] <=> Molybdopterin + 2 Sulfur-carrier protein (R09395, EC 2.8.1.12). Catalysed by molybdopterin synthase catalytic subunit: MOCS2 (107527141).
Step 4: Molybdopterin <=> Adenylated molybdopterin. ATP + Molybdopterin <=> Diphosphate + Adenylated molybdopterin (R09726, EC 2.7.7.75). Catalysed by gephyrin: GPHN (107545669).
Step 5: Adenylated molybdopterin <=> Molybdoenzyme molybdenum cofactor. Adenylated molybdopterin + Molybdate <=> Molybdoenzyme molybdenum cofactor + AMP + H2O (R09735, EC 2.10.1.1). Catalysed by gephyrin: GPHN.

## Guanine ribonucleotide degradation, GMP => Urate (module M00959, complete in this genome)
Step 1: GMP <=> Guanosine. GMP + H2O <=> Guanosine + Orthophosphate (R01227, EC 3.1.3.5). Catalysed by 5'-nucleotidase: NT5C, NT5C2, NT5C1A, 107546367; 5'-nucleotidase: NT5E.
Step 2: Guanosine <=> Guanine. Guanosine + Orthophosphate <=> Guanine + alpha-D-Ribose 1-phosphate (R02147, EC 2.4.2.1). Catalysed by purine-nucleoside phosphorylase: PNP; purine-nucleoside/S-methyl-5'-thioadenosine phosphorylase / adenosine deaminase: 107531356, LACC1.
Step 3: Guanine <=> Xanthine. Guanine + H2O <=> Xanthine + Ammonia (R01676, EC 3.5.4.3). Catalysed by guanine deaminase: GDA (107532322).
Step 4: Xanthine <=> Urate. Reaction R02103 (XDH), as in step 7 of module M00958. Alternatively: Reaction R02107 (XDH), as in step 7 of module M00958.

## CMP-Neu5Ac/Neu5Gc biosynthesis, animals, UDP-GlcNAc => CMP-Neu5Ac => CMP-Neu5Gc (module M00955, complete in this genome)
Step 1: UDP-N-acetyl-alpha-D-glucosamine <=> N-Acetyl-D-mannosamine. UDP-N-acetyl-alpha-D-glucosamine + H2O <=> N-Acetyl-D-mannosamine + UDP (R00414, EC 3.2.1.183). Catalysed by bifunctional UDP-N-acetylglucosamine 2-epimerase / N-acetylmannosamine kinase: GNE (107544913).
Step 2: N-Acetyl-D-mannosamine <=> N-Acetyl-D-mannosamine 6-phosphate. ATP + N-Acetyl-D-mannosamine <=> ADP + N-Acetyl-D-mannosamine 6-phosphate (R02705, EC 2.7.1.60). Catalysed by bifunctional UDP-N-acetylglucosamine 2-epimerase / N-acetylmannosamine kinase: GNE.
Step 3: N-Acetyl-D-mannosamine 6-phosphate <=> N-Acetylneuraminate 9-phosphate. N-Acetylneuraminate 9-phosphate + Orthophosphate <=> N-Acetyl-D-mannosamine 6-phosphate + Phosphoenolpyruvate + H2O (R04435, EC 2.5.1.56, 2.5.1.57). Catalysed by sialic acid synthase: NANS (107544993).
Step 4: N-Acetylneuraminate 9-phosphate <=> N-Acetylneuraminate. N-Acetylneuraminate 9-phosphate + H2O <=> N-Acetylneuraminate + Orthophosphate (R01805, EC 3.1.3.29). Catalysed by N-acylneuraminate-9-phosphatase: NANP (107541880).
Step 5: N-Acetylneuraminate <=> CMP-N-acetylneuraminate. CTP + N-Acetylneuraminate <=> Diphosphate + CMP-N-acetylneuraminate (R01117, EC 2.7.7.43). Catalysed by N-acylneuraminate/3-deoxy-D-glycero-D-galacto-nononate cytidylyltransferase: CMAS (107525267).
Step 6: CMP-N-acetylneuraminate <=> CMP-N-glycoloylneuraminate. Reaction R01115. No gene is listed for this step.

## Thyroid hormone biosynthesis, tyrosine => triiodothyronine/thyroxine (module M00043, complete in this genome)
Step 1: L-Tyrosine <=> 3-Iodo-L-tyrosine. Hydroiodic acid + 3-Iodo-L-tyrosine <=> Iodine + L-Tyrosine (R03539, EC 1.11.1.8). Catalysed by thyroid peroxidase: TPO (107526670).
Step 2: 3-Iodo-L-tyrosine <=> 3,5-Diiodo-L-tyrosine. Hydroiodic acid + 3,5-Diiodo-L-tyrosine <=> 3-Iodo-L-tyrosine + Iodine (R03973, EC 1.11.1.8). Catalysed by thyroid peroxidase: TPO.
Step 3: 3,5-Diiodo-L-tyrosine <=> Triiodothyronine. 3-Iodo-L-tyrosine + 3,5-Diiodo-L-tyrosine + Hydrogen peroxide <=> Triiodothyronine + Dehydroalanine + 2 H2O (R03953, EC 1.11.1.8). Catalysed by thyroid peroxidase: TPO.
Step 4: From the product of step 2: 3,5-Diiodo-L-tyrosine <=> Thyroxine. 2 3,5-Diiodo-L-tyrosine + Hydrogen peroxide <=> Thyroxine + Dehydroalanine + 2 H2O (R03208, EC 1.11.1.8). Catalysed by thyroid peroxidase: TPO.

## Methionine degradation (module M00035, complete in this genome)
Step 1: L-Methionine <=> S-Adenosyl-L-methionine. Reaction R00177 (MAT1A, MAT2A, MAT2B), as in step 1 of module M00034.
Step 2: S-Adenosyl-L-methionine <=> S-Adenosyl-L-homocysteine. S-Adenosyl-L-methionine + DNA cytosine <=> S-Adenosyl-L-homocysteine + 5-Methylcytosine in DNA (R04858, EC 2.1.1.37). Catalysed by DNA (cytosine-5)-methyltransferase 1: DNMT1 (107533306); DNA (cytosine-5)-methyltransferase 3: DNMT3A (107534125).
Step 3: S-Adenosyl-L-homocysteine <=> L-Homocysteine. S-Adenosyl-L-homocysteine + H2O <=> Adenosine + L-Homocysteine (R00192, EC 3.13.2.1). Catalysed by adenosylhomocysteinase: AHCY (107527807), AHCYL2 (107537342), AHCYL1 (107545319).
Step 4: L-Serine + L-Homocysteine <=> L-Cystathionine. L-Serine + L-Homocysteine <=> L-Cystathionine + H2O (R01290, EC 4.2.1.22). Catalysed by cystathionine beta-synthase: CBS (107541251).

## Adenine ribonucleotide biosynthesis, IMP => ADP,ATP (module M00049, complete in this genome)
Step 1: IMP <=> N6-(1,2-Dicarboxyethyl)-AMP. GTP + IMP + L-Aspartate <=> GDP + Orthophosphate + N6-(1,2-Dicarboxyethyl)-AMP (R01135, EC 6.3.4.4). Catalysed by adenylosuccinate synthase: ADSS2 (107528333), ADSS1 (107542385).
Step 2: N6-(1,2-Dicarboxyethyl)-AMP <=> AMP. N6-(1,2-Dicarboxyethyl)-AMP <=> Fumarate + AMP (R01083, EC 4.3.2.2). Catalysed by adenylosuccinate lyase: ADSL.
Step 3: AMP => ADP. ATP + AMP <=> 2 ADP (R00127, EC 2.7.4.3). Catalysed by adenylate kinase: AK8 (107524674), AK7 (107528073), AK4 (107533597), AK1 (107535520), AK5 (107540125), AK2 (107541051); adenylate kinase: AK6 (107537794); adenylate/nucleoside-diphosphate kinase: AK9. Alternatively: Nucleoside triphosphate + AMP <=> NDP + ADP (R00333, EC 2.7.4.10). Catalysed by nucleoside-triphosphate--adenylate kinase: AK3 (107538117).
Step 4: ADP <=> ATP. ATP + NDP <=> ADP + Nucleoside triphosphate (R00331, EC 2.7.4.6). Catalysed by nucleoside-diphosphate kinase: 107527899, NME7, NME6, NME1, NME2, NME3, NME4; adenylate/nucleoside-diphosphate kinase: AK9.

## Inositol phosphate metabolism, PI=> PIP2 => Ins(1,4,5)P3 => Ins(1,3,4,5)P4 (module M00130, complete in this genome)
Step 1: 1-Phosphatidyl-D-myo-inositol <=> 1-Phosphatidyl-1D-myo-inositol 4-phosphate. ATP + 1-Phosphatidyl-D-myo-inositol <=> ADP + 1-Phosphatidyl-1D-myo-inositol 4-phosphate (R03361, EC 2.7.1.67). Catalysed by phosphatidylinositol 4-kinase A: PI4KA (107530543); phosphatidylinositol 4-kinase type 2: PI4K2B (107541232), PI4K2A (107542609); phosphatidylinositol 4-kinase B: PI4KB (107539138).
Step 2: 1-Phosphatidyl-1D-myo-inositol 4-phosphate <=> 1-Phosphatidyl-D-myo-inositol 4,5-bisphosphate. ATP + 1-Phosphatidyl-1D-myo-inositol 4-phosphate <=> ADP + 1-Phosphatidyl-D-myo-inositol 4,5-bisphosphate (R03469, EC 2.7.1.68). Catalysed by 1-phosphatidylinositol-4-phosphate 5-kinase: PIP5K1C (107525631), PIP5K1B (107538124), PIP5K1A (107539122); phosphatidylinositol-4-phosphate 5-kinase-like protein 1: PIP5KL1 (107535573).
Step 3: 1-Phosphatidyl-D-myo-inositol 4,5-bisphosphate <=> D-myo-Inositol 1,4,5-trisphosphate. 1-Phosphatidyl-D-myo-inositol 4,5-bisphosphate + H2O <=> D-myo-Inositol 1,4,5-trisphosphate + 1,2-Diacyl-sn-glycerol (R03435, EC 3.1.4.11). Catalysed by phosphatidylinositol phospholipase C, gamma-1: PLCG1 (107542131); phosphatidylinositol phospholipase C, delta: PLCD1 (107524330), PLCD4 (107524764), PLCD3 (107528831); phosphatidylinositol phospholipase C, beta: PLCB4 (107536366), PLCB1 (107536369), PLCB3 (107539797), PLCB2 (107542967); phosphatidylinositol phospholipase C, gamma-2: PLCG2 (107524904); phosphatidylinositol phospholipase C, epsilon: PLCE1 (107543248); phosphatidylinositol phospholipase C, zeta: PLCZ1 (107525326); phosphatidylinositol phospholipase C, eta: PLCH2 (107540155), PLCH1 (107544672).
Step 4: D-myo-Inositol 1,4,5-trisphosphate <=> 1D-myo-Inositol 1,3,4,5-tetrakisphosphate. ATP + D-myo-Inositol 1,4,5-trisphosphate <=> ADP + 1D-myo-Inositol 1,3,4,5-tetrakisphosphate (R03433, EC 2.7.1.127). Catalysed by 1D-myo-inositol-triphosphate 3-kinase: ITPKB (107528345), ITPKC (107534210), ITPKA (107536548).

## Inositol phosphate metabolism, Ins(1,3,4,5)P4 => Ins(1,3,4)P3 => myo-inositol (module M00131, complete in this genome)
Step 1: 1D-myo-Inositol 1,3,4,5-tetrakisphosphate <=> 1D-myo-Inositol 1,3,4-trisphosphate. 1D-myo-Inositol 1,3,4,5-tetrakisphosphate + H2O <=> 1D-myo-Inositol 1,3,4-trisphosphate + Orthophosphate (R03430, EC 3.1.3.56). Catalysed by inositol polyphosphate 5-phosphatase INPP5A: INPP5A (107532111); inositol polyphosphate 5-phosphatase INPP5J/K: INPP5J (107526175), INPP5K (107535610).
Step 2: 1D-myo-Inositol 1,3,4-trisphosphate <=> D-myo-Inositol 3,4-bisphosphate. 1D-myo-Inositol 1,3,4-trisphosphate + H2O <=> D-myo-Inositol 3,4-bisphosphate + Orthophosphate (R03427, EC 3.1.3.57). Catalysed by inositol polyphosphate 1-phosphatase: INPP1 (107539777).
